Roseibacterium-elongatum (paromita98/RECONSTRUCTION-OF-GENOME-SCALE-METABOLIC-MODEL): m-cresol degradation
Organism: Roseicyclus elongatus
18 reactions and 3 genes.

reaction | equation | compartment | EC | gene rule | PMID
rxn00958_c0: 4-Hydroxybenzaldehyde:NADP+ oxidoreductase | H2O + NADP + p-Hydroxybenzaldehyde <-> 2 H+ + NADPH + 4-Hydroxybenzoate | cytosol | 1.2.1.7 | - | -
rxn01293_c0: Aromatic alcohol:NAD+ oxidoreductase | NAD + Phenylcarbinol <-> H+ + NADH + Benzaldehyde | cytosol | 1.1.1.90 | - | -
rxn01033_c0: benzaldehyde:NADP+ oxidoreductase | H2O + NADP + Benzaldehyde <-> 2 H+ + NADPH + Benzoate | cytosol | 1.2.1.7 | - | -
rxn01597_c0: cyclohexanol:NAD+ oxidoreductase | H+ + NADH + Cyclohexanone <-> NAD + Hexalin | cytosol | 1.1.1.90 | - | -
rxn01902_c0: Phenylethylalcohol:NAD+ oxidoreductase | NAD + 2-phenylethanol <-> H+ + NADH + alpha-Tolualdehyde | cytosol | 1.1.1.1 | - | -
rxn02996_c0: 4-Hydroxyphenylethanol:NAD+ oxidoreductase | NAD + Tyrosol <-> H+ + NADH + 4-Hydroxyphenylacetaldehyde | cytosol | 1.1.1.1 | - | -
rxn03547_c0: p-Cumic alcohol:NAD+ oxidoreductase | NAD + p-Cumic alcohol <-> H+ + NADH + Cuminaldehyde | cytosol | 1.1.1.90 | - | -
rxn03594_c0: 4-Methylbenzyl alcohol:NAD+ oxidoreductase | NAD + 4-Tolylcarbinol <-> H+ + NADH + p-Tolualdehyde | cytosol | 1.1.1.90 | - | -
rxn03601_c0: p-Methylbenzaldehyde:NADP+ oxidoreductase | H2O + NADP + p-Tolualdehyde <-> 2 H+ + NADPH + Toluate | cytosol | 1.2.1.28 | NZ_CP004372_1_1262286_1260907 or NZ_CP004372_1_2198510_2197071 or NZ_CP004372_1_3537400_3535985 | -
rxn12782_c0: Benzaldehyde dehydrogenase | H2O + NAD + p-Tolualdehyde <-> 2 H+ + NADH + Toluate | cytosol | 1.2.1.7 | - | -
rxn03649_c0: Benzyl alcohol dehydrogenase | NAD + 3-methylbenzylalcohol <-> H+ + NADH + m-Tolualdehyde | cytosol | 1.1.1.90 | - | -
rxn03935_c0: rxn03935 | H2O + NADP + m-Tolualdehyde <-> 2 H+ + NADPH + m-toluate | cytosol | 1.2.1.28 | NZ_CP004372_1_1262286_1260907 or NZ_CP004372_1_2198510_2197071 or NZ_CP004372_1_3537400_3535985 | -
rxn12781_c0: Benzaldehyde dehydrogenase | H2O + NAD + m-Tolualdehyde <-> 2 H+ + NADH + m-toluate | cytosol | 1.2.1.7 | - | -
rxn03650_c0: rxn03650 | NAD + 2-Methylbenzyl alcohol <-> H+ + NADH + o-Tolualdehyde | cytosol | 1.1.1.90 | - | -
rxn03934_c0: rxn03934 | H2O + NADP + o-Tolualdehyde <-> 2 H+ + NADPH + o-Toluate | cytosol | 1.2.1.28 | NZ_CP004372_1_1262286_1260907 or NZ_CP004372_1_2198510_2197071 or NZ_CP004372_1_3537400_3535985 | -
rxn07481_c0: 3-hydroxybenzaldehyde:NADP+ oxidoreductase | H2O + NADP + 3-Hydroxybenzaldehyde <-> 2 H+ + NADPH + 3-Hydroxybenzoate | cytosol | 1.2.1.7 | - | -
rxn01189_c0: 3-hydroxybenzoate,NADPH:oxygen oxidoreductase (4-hydroxylating) | H+ + O2 + NADPH + 3-Hydroxybenzoate -> H2O + NADP + Protocatechuate | cytosol | 1.14.13.23 | - | -
rxn01884_c0: 3-hydroxybenzoate,NADH:oxygen oxidoreductase (6-hydroxylating) | H+ + O2 + NADH + 3-Hydroxybenzoate -> H2O + NAD + Gentisate | cytosol | 1.14.13.24 | - | -

Genes: NZ_CP004372_1_1262286_1260907, NZ_CP004372_1_2198510_2197071, NZ_CP004372_1_3537400_3535985